1496.5982.PATRIC.KEGGprot.bhi (csbl/cdifficile_diet_interactions): Glycolysis / Gluconeogenesis
Organism: an organism or community that the file does not name
28 reactions and 61 genes.
The model file names no subsystems; reactions are grouped by the subsystem or pathway that their identifiers have in BiGG, VMH, KEGG or MetaCyc, so a group may be only a fragment of its pathway.
Identifiers like cdc:CD196_0040 are KEGG genes, often of other species, which seem to stand in for this genome's matching genes.

- Dihydrolipoamide-E + NAD <=> Enzyme N6-(lipoyl)lysine + NADH + H+ in the cytosol. Enzyme N6-(Dihydrolipoyl)Lysine:Nad+ Oxidoreductase; Dihydrolipoyl Dehydrogenase (EC 1.8.1.4), encoded by cdc:CD196_0040 or cdc:CD196_0669.
- Ethanol + NAD <=> NADH + H+ + Acetaldehyde in the cytosol. ALCOHOL-DEHYDROG-RXN (EC 1.1.1.1, 1.1.1.71), encoded by pdc:CDIF630_03291 or toc:Toce_0214 or pfu:PF0075 or pdc:CDIF630_03250 or cdf:CD630_03340.
- H2O + NAD + Acetaldehyde <=> NADH + Acetate + 2 H+ in the cytosol. Aldehyde Dehydrogenase, Putative (Aldh) (EC 1.2.1.3, 1.2.1.5), encoded by cdc:CD196_2070.
- ATP + CoA + Acetate <=> ADP + Phosphate + Acetyl-CoA in the cytosol. Acetate--Coa Ligase (Adp-Forming) (EC 6.2.1.13), encoded by tgg:A3K92_07265.
- CoA + Pyruvate + 2 Oxidizedferredoxin <=> CO2 + Acetyl-CoA + H+ + 2 Reducedferredoxin in the cytosol. pyruvate synthase (EC 1.2.7.-, 1.2.7.1), encoded by cdf:CD630_01160 or cdf:CD630_01170 or pdc:CDIF630_02671 or pdc:CDIF630_02431 or pdc:CDIF630_02670 or cdf:CD630_21980 or cdf:CD630_26820 or pfu:PF1771.
- Acetyl-CoA + Dihydrolipoamide <=> CoA + S-Acetyldihydrolipoamide in the cytosol. DIHYDLIPACETRANS-RXN (EC 2.3.1.12), encoded by cdf:CD630_00380.
- ATP + ALPHA-D-GLUCOSE <=> ADP + H+ + 6-O-phosphonato-alpha-D-glucopyranose in the cytosol. ATP:alpha-D-glucose 6-phosphotransferase (EC 2.7.1.1, 2.7.1.2), encoded by pnr:AT302_01195 or tit:Thit_0984 or aqt:FN924_15425 or plw:D5F53_09795 or mfla:GO485_10425 or myl:C3E77_01360 or aon:DEH84_11885 or bce:BC0441 or cdf:CD630_24590.
- Protein N-pros-phosphohistidine + ALPHA-D-GLUCOSE <=> Protein histidine + 6-O-phosphonato-alpha-D-glucopyranose in the cytosol. Protein-N(pai)-phosphohistidine:sugar N(pai)-phosphotransferase (EC 2.7.1.69), encoded by cdc:CD196_2357 or cdf:CD630_31030 or cdf:CD630_25100 or pdc:CDIF630_03341 or vta:B1055 or cdf:CD630_26670.
- Salicin + Protein N-pros-phosphohistidine <=> Salicin-6P + Protein histidine in the cytosol. Protein-N(pai)-phosphohistidine:sugar N(pai)-phosphotransferase (EC 2.7.1.69), encoded by cdc:CD196_2357 or cdf:CD630_31030 or pdc:CDIF630_03341.
- Salicin-6P + H2O <=> Saligenin + beta-D-Glucose 6-phosphate in the cytosol. Salicin 6-phosphate glucohydrolase (EC 3.2.1.86), encoded by cdf:CD630_31240 or cdf:CD630_30960 or pdc:CDIF630_03362 or cdf:CD630_03890 or cdf:CD630_31150 or cdf:CD630_08180 or cdc:CD196_2731 or cdf:CD630_30950 or cdf:CD630_31360.
- ATP + beta-D-Glucose <=> ADP + H+ + beta-D-Glucose 6-phosphate in the cytosol. Glucokinase (EC 2.7.1.1, 2.7.1.2), encoded by pnr:AT302_01195 or tit:Thit_0984 or aqt:FN924_15425 or plw:D5F53_09795 or mfla:GO485_10425 or myl:C3E77_01360 or aon:DEH84_11885 or bce:BC0441 or cdf:CD630_24590.
- Arbutin-6P + H2O <=> Quinol + beta-D-Glucose 6-phosphate in the cytosol. Arbutin 6-phosphate glucohydrolase (EC 3.2.1.86), encoded by cdf:CD630_31240 or cdf:CD630_30960 or pdc:CDIF630_03362 or cdf:CD630_03890 or cdf:CD630_31150 or cdf:CD630_08180 or cdc:CD196_2731 or cdf:CD630_30950 or cdf:CD630_31360.
- D-glucose-6-phosphate <=> beta-D-Glucose 6-phosphate in the cytosol. Glucose-6-Phosphate Isomerase (EC 5.1.3.15, 5.3.1.9), encoded by cdf:CD630_32850.
- beta-D-Glucose 6-phosphate <=> D-fructose-6-phosphate in the cytosol. Glucose-6-Phosphate Isomerase (EC 5.3.1.9), encoded by cdf:CD630_32850.
- Ursin + Protein N-pros-phosphohistidine <=> Arbutin-6P + Protein histidine in the cytosol. Protein-N(pai)-phosphohistidine:sugar N(pai)-phosphotransferase (EC 2.7.1.69), encoded by cdc:CD196_2357 or cdf:CD630_31030 or pdc:CDIF630_03341.
- 6-O-phosphonato-alpha-D-glucopyranose <=> 6-O-phosphonato-beta-D-fructofuranose in the cytosol. RXN-6182 (EC 5.3.1.9), encoded by cdf:CD630_32850.
- 1,6-di-O-phosphonato-beta-D-fructofuranose + H2O <=> Phosphate + 6-O-phosphonato-beta-D-fructofuranose in the cytosol. D-fructose 1,6-diphosphatase (EC 3.1.3.11), encoded by cdc:CD196_1051.
- ATP + 6-O-phosphonato-beta-D-fructofuranose <=> ADP + H+ + 1,6-di-O-phosphonato-beta-D-fructofuranose in the cytosol. 6-phosphofructokinase (EC 2.7.1.11), encoded by cdf:CD630_33950 or cdf:CD630_31100 or pdc:CDIF630_03359.
- 1,6-di-O-phosphonato-beta-D-fructofuranose <=> Glycerone-phosphate + Glyceraldehyde3-phosphate in the cytosol. 1,6-Diphosphofructose aldolase (EC 4.1.2.13), encoded by cdc:CD196_0388 or cdc:CD196_2932.
- Glyceraldehyde3-phosphate <=> Glycerone-phosphate in the cytosol. Triosephosphate Isomerase (EC 5.3.1.1), encoded by cdf:CD630_31720.
- NAD + Phosphate + Glyceraldehyde3-phosphate <=> 1,3-Bisphospho-D-glycerate + NADH + H+ in the cytosol. 3-phosphoglyceraldehyde dehydrogenase (EC 1.2.1.12, 1.2.1.59), encoded by cdf:CD630_31740 or pdc:CDIF630_01964.
- ATP + 3-Phosphoglycerate <=> ADP + 1,3-Bisphospho-D-glycerate in the cytosol. 3-PGK (EC 2.7.2.3), encoded by dsd:GD606_04755 or cdf:CD630_31730.
- H2O + NADP + Glyceraldehyde3-phosphate <=> NADPH + 2 H+ + 3-Phosphoglycerate in the cytosol. D-glyceraldehyde 3-phosphate:NADP+ oxidoreductase (EC 1.2.1.9), encoded by cdc:CD196_0524.
- D-Glucose <=> beta-D-Glucose in the cytosol. Aldose 1-epimerase (EC 5.1.3.3), encoded by synp:Syn7502_02178.
- 2-Phospho-D-glycerate <=> H2O + Phosphoenolpyruvate in the cytosol. 14-3-2-protein (EC 4.2.1.11), encoded by cdf:CD630_31700.
- Oxaloacetate + GTP <=> CO2 + GDP + Phosphoenolpyruvate in the cytosol. Gtp:Oxaloacetate Carboxy-Lyase (Adding Gtp;Phosphoenolpyruvate-Forming) (EC 4.1.1.32), encoded by tbz:BK011_03200.
- Glucose-1-phosphate <=> D-glucose-6-phosphate in the cytosol. Phosphoglucomutase (EC 5.4.2.2, 5.4.2.5), encoded by salx:SALLE_v1c03860 or cdf:CD630_27800 or cdf:CD630_15770.
- Oxaloacetate + ITP => CO2 + Phosphoenolpyruvate + IDP in the cytosol. Itp:Oxaloacetate Carboxy-Lyase (Adding Itp; Phosphoenolpyruvate-Forming) (EC 4.1.1.32), encoded by tbz:BK011_03200.